MYb176 (Mvgnu/glyclact): Inorganic Ion Transport and Metabolism
Organism: an organism or community that the file does not name
106 reactions and 94 genes.
The model file names no subsystems; reactions are grouped by the subsystem or pathway that their identifiers have in BiGG, VMH, KEGG or MetaCyc, so a group may be only a fragment of its pathway.

reaction | equation | compartment | EC | gene rule | PMID
ASR: Arsenate reductase | Arsenate + 2 Reduced glutathione + 2 H+ → Arsenite + Oxidized glutathione + H2O | cytosol | 1.20.4.1 | GAPJFNCP_00719 or GAPJFNCP_01014 | -
CA2t3pp: Calcium (Ca+2) transport out via proton antiport (periplasm) | Calcium [cytosol] + H+ [periplasm] → Calcium [periplasm] + H+ [cytosol] | several | - | GAPJFNCP_00342 | -
CAt6pp: Calcium / sodium antiporter (1:1) | Calcium [cytosol] + Sodium [periplasm] ⇌ Calcium [periplasm] + Sodium [cytosol] | several | - | GAPJFNCP_02708 | -
CU1Opp: Cuprous Oxidase (Cu+1) | 4 Cu+ + 4 H+ + O2 → 4 Copper + 2 H2O | periplasm | 1.16.3 | GAPJFNCP_02559 | -
CU2tpp: Copper transport in via permease (no H+) | Copper [periplasm] → Copper [cytosol] | several | - | GAPJFNCP_02895 | -
CU2abcpp: Copper (Cu+2) ABC transporter (periplasm) | ATP [cytosol] + Copper [cytosol] + H2O [cytosol] → ADP [cytosol] + Copper [periplasm] + H+ [cytosol] + Phosphate [cytosol] | several | 3.6.3.4 | GAPJFNCP_03148 | -
CYANSTpp: Cyanide sulfurtransferase (periplasmic) | Hydrogen cyanide + Thiosulfate → H+ + Sulfite + Thiocyanate | periplasm | 2.8.1.1 | GAPJFNCP_01429 | -
DHBSZ3FEtonex: 23dhbsz3  Fe III import | 2-3-dihydroxybenzoylserine trimer-Fe-III [extracellular space] + H+ [periplasm] → 2-3-dihydroxybenzoylserine trimer-Fe-III [periplasm] + H+ [cytosol] | several | - | (GAPJFNCP_00303 and GAPJFNCP_02923 and GAPJFNCP_02924) or (GAPJFNCP_00303 and GAPJFNCP_00786 and GAPJFNCP_02923 and GAPJFNCP_02924) or (GAPJFNCP_00303 and GAPJFNCP_02072 and GAPJFNCP_02923 and GAPJFNCP_02924) | -
DHBSZ3FEabcpp: 23dhbsz3 Fe III transport via ABC system periplasm | ATP [cytosol] + 2-3-dihydroxybenzoylserine trimer-Fe-III [periplasm] + H2O [cytosol] → ADP [cytosol] + 2-3-dihydroxybenzoylserine trimer-Fe-III [cytosol] + H+ [cytosol] + Phosphate [cytosol] | several | - | GAPJFNCP_02054 and GAPJFNCP_02056 and GAPJFNCP_02057 and GAPJFNCP_02058 | -
FE3DHBZS3R: Fe(III)-(2,3-dihydroxybenzoylserine)3 reductase via NADPH | 2 2-3-dihydroxybenzoylserine trimer-Fe-III + NADPH → 2 2-3-dihydroxybenzoylserine trimer + 2 Fe2+ + 3 H+ + NADP+ | cytosol | - | GAPJFNCP_02829 | -
DHBZS3H: 23DHBS polymer hydrolase | 2-3-dihydroxybenzoylserine trimer + H2O → 2-3-dihydroxybenzoylserine dimer + 2,3-dihydroxybenzoylserine + H+ | cytosol | - | GAPJFNCP_02071 or GAPJFNCP_02077 | -
DHBZS2H: 23DHBS polymer hydrolase | 2-3-dihydroxybenzoylserine dimer + H2O → 2 2,3-dihydroxybenzoylserine + H+ | cytosol | - | GAPJFNCP_02071 or GAPJFNCP_02077 | -
FE2t3pp: Iron (Fe+2) transport out via proton antiport (periplasm) | Fe2+ [cytosol] + H+ [periplasm] → Fe2+ [periplasm] + H+ [cytosol] | several | - | GAPJFNCP_04041 | -
FE2abcpp: Iron (II) transport via ABC system (periplasm) | ATP [cytosol] + Fe2+ [periplasm] + H2O [cytosol] → ADP [cytosol] + Fe2+ [cytosol] + H+ [cytosol] + Phosphate [cytosol] | several | - | GAPJFNCP_00355 or GAPJFNCP_01102 or GAPJFNCP_04190 | -
FE2t2pp: Iron (II) transport in via proton symport (periplasm) | Fe2+ [periplasm] + H+ [periplasm] → Fe2+ [cytosol] + H+ [cytosol] | several | - | GAPJFNCP_00951 | -
FE2tpp: Iron (+2) transport in via permease (no H+) | Fe2+ [periplasm] → Fe2+ [cytosol] | several | - | GAPJFNCP_02895 | -
FEROpp: Ferroxidase | 4 Fe2+ + 4 H+ + O2 → 4 Iron (Fe3+) + 2 H2O | periplasm | 1.16.3.1 | GAPJFNCP_02559 or GAPJFNCP_04248 | -
FE3abcpp: Iron (III) transport via ABC system (periplasm to cytoplasm) | ATP [cytosol] + Iron (Fe3+) [periplasm] + H2O [cytosol] → ADP [cytosol] + Iron (Fe3+) [cytosol] + H+ [cytosol] + Phosphate [cytosol] | several | 3.6.3.30 | GAPJFNCP_01164 or (GAPJFNCP_01164 and GAPJFNCP_01427) | -
FEDHBZS3R1: Fe3dhbzs3 Fe III reduction and offloading | FADH2 + 2 2-3-dihydroxybenzoylserine trimer-Fe-III → 2 2-3-dihydroxybenzoylserine trimer + FAD + 2 Fe2+ + 4 H+ | cytosol | - | GAPJFNCP_02071 or GAPJFNCP_02077 | -
FEDHBZS3R2: Fe3dhbzs3 Fe III reduction and offloading | 2 2-3-dihydroxybenzoylserine trimer-Fe-III + Reduced FMN → 2 2-3-dihydroxybenzoylserine trimer + 2 Fe2+ + FMN C17H19N4O9P + 4 H+ | cytosol | - | GAPJFNCP_02071 or GAPJFNCP_02077 | -
FEDHBZS3R3: Fe3dhbzs3 Fe III reduction and offloading | 2 2-3-dihydroxybenzoylserine trimer-Fe-III + Reduced riboflavin → 2 2-3-dihydroxybenzoylserine trimer + 2 Fe2+ + 4 H+ + Riboflavin C17H20N4O6 | cytosol | - | GAPJFNCP_02071 or GAPJFNCP_02077 | -
FDMO: FMNH2-dependent monooxygenase | Reduced FMN + Isethionic acid + O2 → FMN C17H19N4O9P + Glycolaldehyde + H2O + H+ + Sulfite | cytosol | 1.14.14.5 | GAPJFNCP_01194 or GAPJFNCP_01671 | -
FDMO2: FMNH2-dependent monooxygenase (methanesulfonate) | Reduced FMN + Methanesulfonate + O2 → Formaldehyde + FMN C17H19N4O9P + H2O + H+ + Sulfite | cytosol | 1.14.14.34, 1.14.14.5 | GAPJFNCP_01671 | -
FDMO3: FMNH2-dependent monooxygenase (ethanesulfonate) | Ethanesulfonate + Reduced FMN + O2 → Acetaldehyde + FMN C17H19N4O9P + H2O + H+ + Sulfite | cytosol | - | GAPJFNCP_01671 | -
FDMO4: FMNH2-dependent monooxygenase (butanesulfonate) | Butanesulfonate + Reduced FMN + O2 → Butanal + FMN C17H19N4O9P + H2O + H+ + Sulfite | cytosol | 1.14.14.5 | GAPJFNCP_01671 | -
FDMO6: FMNH2-dependent monooxygenase (sulfoacetate) | Reduced FMN + O2 + Sulfoacetate → FMN C17H19N4O9P + Glyoxylate + H2O + H+ + Sulfite | cytosol | - | GAPJFNCP_01671 | -
FE3DCITR5: Ferric-dicitrate reductase via nadph | 2 Fe(III)dicitrate + NADPH → 4 Citrate + 2 Fe2+ + H+ + NADP+ | cytosol | - | GAPJFNCP_02829 | -
FE3DCITabcpp: Iron transport from ferric-dicitrate via ABC system (periplasm) | ATP [cytosol] + Fe(III)dicitrate [periplasm] + H2O [cytosol] → ADP [cytosol] + 2 Citrate [cytosol] + Iron (Fe3+) [cytosol] + H+ [cytosol] + Phosphate [cytosol] | several | - | GAPJFNCP_00278 or GAPJFNCP_01164 | -
FE3DHBZSabcpp: Ferric 2,3-dihydroxybenzoylserine transport via ABC system (periplasm) | ATP [cytosol] + Ferric 2,3-dihydroxybenzoylserine [periplasm] + H2O [cytosol] → ADP [cytosol] + Ferric 2,3-dihydroxybenzoylserine [cytosol] + H+ [cytosol] + Phosphate [cytosol] | several | - | GAPJFNCP_02054 and GAPJFNCP_02056 and GAPJFNCP_02057 and GAPJFNCP_02058 | -
FE3DHBZR: Release of Fe(III) from ferric 2,3-dihydroxybenzoylserine | Ferric 2,3-dihydroxybenzoylserine → 2,3-dihydroxybenzoylserine + Iron (Fe3+) | cytosol | - | - | -
FEENTERabcpp: Fe-enterobactin transport via ABC system (periplasm) | ATP [cytosol] + Fe-enterobactin [periplasm] + H2O [cytosol] → ADP [cytosol] + Fe-enterobactin [cytosol] + H+ [cytosol] + Phosphate [cytosol] | several | 3.6.3.34 | GAPJFNCP_02054 and GAPJFNCP_02056 and GAPJFNCP_02057 and GAPJFNCP_02058 | -
ENTERES2: Enterochelin Esterase (Fe containing) | Fe-enterobactin + 3 H2O → 3 2,3-dihydroxybenzoylserine + Iron (Fe3+) + 2 H+ | cytosol | - | GAPJFNCP_02071 | -
FEENTERES: Enterochelin Esterase (Fe containing) | Fe-enterobactin + H2O + H+ → 2-3-dihydroxybenzoylserine trimer-Fe-III | cytosol | - | GAPJFNCP_02071 | -
FEENTERR1: Fe-enterobactin reduction (Fe(III)-unloading) | FADH2 + 2 Fe-enterobactin → 2 Enterochelin + FAD + 2 Fe2+ + 2 H+ | cytosol | - | GAPJFNCP_02071 | -
ENTERES: Enterochelin Esterase | Enterochelin + 3 H2O → 3 2,3-dihydroxybenzoylserine + 2 H+ | cytosol | 3.1.1 | GAPJFNCP_02071 | -
ENTERH: Enterobactin hydrolase | Enterochelin + H2O → 2-3-dihydroxybenzoylserine trimer | cytosol | - | GAPJFNCP_02071 or GAPJFNCP_02077 | -
FEENTERR2: Fe-enterobactin reduction (Fe(III)-unloading) | 2 Fe-enterobactin + Reduced FMN → 2 Enterochelin + 2 Fe2+ + FMN C17H19N4O9P + 2 H+ | cytosol | - | GAPJFNCP_02071 | -
FEENTERR3: Fe-enterobactin reduction (Fe(III)-unloading) | 2 Fe-enterobactin + Reduced riboflavin → 2 Enterochelin + 2 Fe2+ + 2 H+ + Riboflavin C17H20N4O6 | cytosol | - | GAPJFNCP_02071 | -
FEENTERR4: Fe-enterobactin reduction via nadph | 2 Fe-enterobactin + NADPH → 2 Enterochelin + 2 Fe2+ + H+ + NADP+ | cytosol | - | GAPJFNCP_02829 | -
FEENTERtex: Enterochelin transport (secretion periplasm) | Enterochelin [periplasm] + H+ [periplasm] → Enterochelin [extracellular space] + H+ [cytosol] | several | - | GAPJFNCP_02899 | -
FEOXAMabcpp: Ferroxamine transport via ABC system (periplasm) | ATP [cytosol] + Generic ferrioxamine-Fe-III [periplasm] + H2O [cytosol] → ADP [cytosol] + Generic ferrioxamine-Fe-III [cytosol] + H+ [cytosol] + Phosphate [cytosol] | several | - | GAPJFNCP_01164 or (GAPJFNCP_02586 and GAPJFNCP_02587 and GAPJFNCP_02588) | -
FEOXAMR1: Ferroxamine reductase | FADH2 + 2 Generic ferrioxamine-Fe-III → FAD + 2 Fe2+ + 2 Ferroxamine minus Fe(3) + 2 H+ | cytosol | - | GAPJFNCP_02396 or GAPJFNCP_04102 | -
FEOXAMUtpp: Ferroxamine (minus Fe3) secretion (to periplasm) | Ferroxamine minus Fe(3) [cytosol] + H+ [periplasm] → Ferroxamine minus Fe(3) [periplasm] + H+ [cytosol] | several | - | - | -
FEOXAMUtex: Ferroxamine (minus Fe3) secretion (to extracellular) | Ferroxamine minus Fe(3) [periplasm] + H+ [periplasm] → Ferroxamine minus Fe(3) [extracellular space] + H+ [cytosol] | several | - | - | -
FEOXAMR2: Ferroxamine reductase | 2 Generic ferrioxamine-Fe-III + Reduced FMN → 2 Fe2+ + 2 Ferroxamine minus Fe(3) + FMN C17H19N4O9P + 2 H+ | cytosol | - | GAPJFNCP_02396 or GAPJFNCP_04102 | -
FEOXAMR3: Ferroxamine reductase | 2 Generic ferrioxamine-Fe-III + Reduced riboflavin → 2 Fe2+ + 2 Ferroxamine minus Fe(3) + 2 H+ + Riboflavin C17H20N4O6 | cytosol | - | GAPJFNCP_02396 or GAPJFNCP_04102 | -
HG2abcpp: Mercury (Hg+2) ABC transporter (periplasm) | ATP [cytosol] + H2O [cytosol] + Mercury charged 2 [cytosol] → ADP [cytosol] + H+ [cytosol] + Mercury charged 2 [periplasm] + Phosphate [cytosol] | several | - | GAPJFNCP_03148 | -
HG2t3pp: Mercury (Hg+2) transport out via proton antiport (periplasm) | H+ [periplasm] + Mercury charged 2 [cytosol] → H+ [cytosol] + Mercury charged 2 [periplasm] | several | - | GAPJFNCP_04041 | -
MG2tpp: Magnesium (+2) transport in via diffusion | Magnesium [periplasm] → Magnesium [cytosol] | several | - | GAPJFNCP_00828 or GAPJFNCP_04130 | -
MG2uabcpp: Magnesium (Mg+2) ABC transporter (ubtake, periplasm) | ATP [cytosol] + H2O [cytosol] + Magnesium [periplasm] → ADP [cytosol] + H+ [cytosol] + Magnesium [cytosol] + Phosphate [cytosol] | several | 3.6.3.2 | GAPJFNCP_02330 or GAPJFNCP_03184 | -
MOBDabcpp: Molybdate transport via ABC system (periplasm) | ATP [cytosol] + H2O [cytosol] + Molybdate [periplasm] → ADP [cytosol] + H+ [cytosol] + Molybdate [cytosol] + Phosphate [cytosol] | several | 3.6.3.29 | (GAPJFNCP_01902 and GAPJFNCP_01903) or (GAPJFNCP_01901 and GAPJFNCP_01902 and GAPJFNCP_01903) or (GAPJFNCP_00979 and GAPJFNCP_00980 and GAPJFNCP_00981 and GAPJFNCP_00982) or (GAPJFNCP_00979 and GAPJFNCP_00980 and GAPJFNCP_00981 and GAPJFNCP_03335) | -
N2Otpp: Nitrious oxide transport (diffusion) | Nitrous oxide [periplasm] ⇌ Nitrous oxide [cytosol] | several | - | none (spontaneous) | -
NAt3_1p5pp: Sodium proton antiporter (H:NA is 1.5) (periplasm) | 3 H+ [periplasm] + 2 Sodium [cytosol] → 3 H+ [cytosol] + 2 Sodium [periplasm] | several | - | GAPJFNCP_00424 | -
NAt3_2pp: Sodium proton antiporter (H:NA is 2) (periplasm) | 2 H+ [periplasm] + Sodium [cytosol] → 2 H+ [cytosol] + Sodium [periplasm] | several | - | GAPJFNCP_02446 | -
NAt3pp: Sodium transport out via proton antiport (cytoplasm to periplasm) | H+ [periplasm] + Sodium [cytosol] → H+ [cytosol] + Sodium [periplasm] | several | - | GAPJFNCP_00342 or GAPJFNCP_00810 or GAPJFNCP_01813 or GAPJFNCP_02119 | -
NH4tpp: Ammonia reversible transport (periplasm) | Ammonium [periplasm] ⇌ Ammonium [cytosol] | several | - | GAPJFNCP_03595 (can also be spontaneous) | -
NOtpp: NO transport (diffusion) | Nitric oxide [periplasm] ⇌ Nitric oxide [cytosol] | several | - | none (spontaneous) | -
O2tpp: O2 transport via diffusion (periplasm) | O2 [periplasm] ⇌ O2 [cytosol] | several | - | none (spontaneous) | -
PIt2rpp: Phosphate reversible transport via symport (periplasm) | H+ [periplasm] + Phosphate [periplasm] → H+ [cytosol] + Phosphate [cytosol] | several | - | GAPJFNCP_03188 | -
PItpp: Phosphate export via facillated diffusion (periplasm) | Phosphate [cytosol] → Phosphate [periplasm] | several | - | GAPJFNCP_02112 | -
PIuabcpp: Phosphate transport via ABC system (uptake, periplasm) | ATP [cytosol] + H2O [cytosol] + Phosphate [periplasm] → ADP [cytosol] + H+ [cytosol] + 2 Phosphate [cytosol] | several | 3.6.3.27 | GAPJFNCP_03406 and GAPJFNCP_03407 and GAPJFNCP_03408 and GAPJFNCP_03409 | -
SALCHS4FEHpp: Salmochelin s4 fe3 hydrolase | H2O + Salmochelin-S4-Fe-III → Salmochelin-S2-Fe-III | periplasm | - | - | -
SALCHS2FEabcpp: Salmochelin s2 Fe III transport via ABC system periplasm | ATP [cytosol] + H2O [cytosol] + Salmochelin-S2-Fe-III [periplasm] → ADP [cytosol] + H+ [cytosol] + Phosphate [cytosol] + Salmochelin-S2-Fe-III [cytosol] | several | - | GAPJFNCP_02054 and GAPJFNCP_02056 and GAPJFNCP_02057 and GAPJFNCP_02058 | -
SALCHS2FER1: Salmochelin s2 Fe III reduction and offloading | FADH2 + 2 Salmochelin-S2-Fe-III → FAD + 2 Fe2+ + 4 H+ + 2 Salmochelin-S2 | cytosol | - | GAPJFNCP_02077 | -
SALCHS2H: Salmochelin s2 hydrolase | H2O + Salmochelin-S2 → Salmochelin-S1 + Salmochelin-SX | cytosol | - | GAPJFNCP_02077 | -
SALCHS1H: Salmochelin s1 hydrolase | H2O + Salmochelin-S1 → 2,3-dihydroxybenzoylserine + Salmochelin-SX + H+ | cytosol | - | GAPJFNCP_02077 | -
SALCHS2FER2: Salmochelin s2 Fe III reduction and offloading | Reduced FMN + 2 Salmochelin-S2-Fe-III → 2 Fe2+ + FMN C17H19N4O9P + 4 H+ + 2 Salmochelin-S2 | cytosol | - | GAPJFNCP_02077 | -
SALCHS2FER3: Salmochelin s2 Fe III reduction and offloading | Reduced riboflavin + 2 Salmochelin-S2-Fe-III → 2 Fe2+ + 4 H+ + Riboflavin C17H20N4O6 + 2 Salmochelin-S2 | cytosol | - | GAPJFNCP_02077 | -
SALCHS4FEabcpp: Salmochelin S4 Fe III transport via ABC system periplasm | ATP [cytosol] + H2O [cytosol] + Salmochelin-S4-Fe-III [periplasm] → ADP [cytosol] + H+ [cytosol] + Phosphate [cytosol] + Salmochelin-S4-Fe-III [cytosol] | several | - | GAPJFNCP_02054 and GAPJFNCP_02056 and GAPJFNCP_02057 and GAPJFNCP_02058 | -
SALCHS4FER1: Salmochelin S4 Fe III reduction Fe III unloading | FADH2 + 2 Salmochelin-S4-Fe-III → FAD + 2 Fe2+ + 4 H+ + 2 Salmochelin-S4 | cytosol | - | GAPJFNCP_02077 | -
SALCHS4FER2: Salmochelin S4 Fe III reduction Fe III unloading | Reduced FMN + 2 Salmochelin-S4-Fe-III → 2 Fe2+ + FMN C17H19N4O9P + 4 H+ + 2 Salmochelin-S4 | cytosol | - | GAPJFNCP_02077 | -
SALCHS4FER3: Salmochelin S4 Fe III reduction Fe III unloading | Reduced riboflavin + 2 Salmochelin-S4-Fe-III → 2 Fe2+ + 4 H+ + Riboflavin C17H20N4O6 + 2 Salmochelin-S4 | cytosol | - | GAPJFNCP_02077 | -
SALCHS4tex: Salmochelin S4 transport secretion periplasm | H+ [periplasm] + Salmochelin-S4 [periplasm] → H+ [cytosol] + Salmochelin-S4 [extracellular space] | several | - | - | -
SELTt: Selenite transport via diffusion, cytosol | Selenite [extracellular space] ⇌ Selenite [cytosol] | several | - | - | -
SELabcpp: Selenatenate transport via ABC system (periplasm) | ATP [cytosol] + H2O [cytosol] + Selenate [periplasm] → ADP [cytosol] + H+ [cytosol] + Phosphate [cytosol] + Selenate [cytosol] | several | - | GAPJFNCP_01164 or (GAPJFNCP_00979 and GAPJFNCP_00980 and GAPJFNCP_00981 and GAPJFNCP_00982) or (GAPJFNCP_00979 and GAPJFNCP_00980 and GAPJFNCP_00981 and GAPJFNCP_03335) | -
SELR: Selenate reductase | Menaquinol 8 + Selenate → H2O + Menaquinone 8 + Selenite | cytosol | - | GAPJFNCP_00081 or GAPJFNCP_01707 or (GAPJFNCP_00081 and GAPJFNCP_01707) | -
SELtpp: Selenate transport via proton symport (periplasm) | 2 H+ [periplasm] + Selenate [periplasm] → 2 H+ [cytosol] + Selenate [cytosol] | several | - | GAPJFNCP_00979 and GAPJFNCP_00980 and GAPJFNCP_00981 and GAPJFNCP_00982 | -
SLNTabcpp: Selenite ABC transporter (periplasm) | ATP [cytosol] + H2O [cytosol] + Selenite [periplasm] → ADP [cytosol] + H+ [cytosol] + Phosphate [cytosol] + Selenite [cytosol] | several | - | (GAPJFNCP_00979 and GAPJFNCP_00980 and GAPJFNCP_00981 and GAPJFNCP_00982) or (GAPJFNCP_00979 and GAPJFNCP_00980 and GAPJFNCP_00981 and GAPJFNCP_03335) | -
SLNTtpp: Selenite transport via proton symport (periplasm) | H+ [periplasm] + Selenite [periplasm] → H+ [cytosol] + Selenite [cytosol] | several | - | GAPJFNCP_00979 and GAPJFNCP_00980 and GAPJFNCP_00981 and GAPJFNCP_00982 | -
SO4t2pp: Sulfate transport in via proton symport (periplasm to cytoplasm) | H+ [periplasm] + Sulfate [periplasm] → H+ [cytosol] + Sulfate [cytosol] | several | - | GAPJFNCP_00351 or GAPJFNCP_00969 | -
SULabcpp: Sulfate transport via ABC system (periplasm) | ATP [cytosol] + H2O [cytosol] + Sulfate [periplasm] → ADP [cytosol] + H+ [cytosol] + Phosphate [cytosol] + Sulfate [cytosol] | several | 3.6.3.25 | GAPJFNCP_01428 or (GAPJFNCP_01902 and GAPJFNCP_01903) or (GAPJFNCP_01901 and GAPJFNCP_01902 and GAPJFNCP_01903) or (GAPJFNCP_00979 and GAPJFNCP_00980 and GAPJFNCP_00981 and GAPJFNCP_00982) or (GAPJFNCP_00979 and GAPJFNCP_00980 and GAPJFNCP_00981 and GAPJFNCP_03335) | -
TSULabcpp: Thiosulfate transport via ABC system (periplasm) | ATP [cytosol] + H2O [cytosol] + Thiosulfate [periplasm] → ADP [cytosol] + H+ [cytosol] + Phosphate [cytosol] + Thiosulfate [cytosol] | several | 3.6.3.25 | (GAPJFNCP_00979 and GAPJFNCP_00980 and GAPJFNCP_00981 and GAPJFNCP_00982) or (GAPJFNCP_00979 and GAPJFNCP_00980 and GAPJFNCP_00981 and GAPJFNCP_03335) | -
CD2abcpp: Cadmium (Cd+2) ABC transporter (periplasm) | ATP [cytosol] + Cadmium [cytosol] + H2O [cytosol] → ADP [cytosol] + Cadmium [periplasm] + H+ [cytosol] + Phosphate [cytosol] | several | 3.6.3.3, 3.6.3.46 | GAPJFNCP_03148 | -
CD2tpp: Cadmium (+2) transport in via permease (no H+) | Cadmium [periplasm] → Cadmium [cytosol] | several | - | GAPJFNCP_02895 | -
CD2t3pp: Cadmium (Cd+2) transport out via proton antiport (periplasm) | Cadmium [cytosol] + H+ [periplasm] → Cadmium [periplasm] + H+ [cytosol] | several | - | GAPJFNCP_01914 or GAPJFNCP_04041 | -
CLt3_2pp: Chloride transport out via proton antiport (2:1) (periplasm) | 2 Chloride [cytosol] + H+ [periplasm] → 2 Chloride [periplasm] + H+ [cytosol] | several | - | GAPJFNCP_00087 or GAPJFNCP_00947 or GAPJFNCP_02590 | -
CLtipp: Chloride ion transport in via diffusion (periplasm) | Chloride [periplasm] → Chloride [cytosol] | several | - | GAPJFNCP_00087 | -
COBALT2abcpp: Cobalt (Co+2) ABC transporter (periplasm) | ATP [cytosol] + Co2+ [cytosol] + H2O [cytosol] → ADP [cytosol] + Co2+ [periplasm] + H+ [cytosol] + Phosphate [cytosol] | several | - | GAPJFNCP_03148 | -
COBALT2tpp: Cobalt transport in via permease (no H+) | Co2+ [periplasm] → Co2+ [cytosol] | several | - | GAPJFNCP_02895 or GAPJFNCP_04130 | -
COBALT2t3pp: Cobalt (Co+2) transport out via proton antiport (periplasm) | Co2+ [cytosol] + H+ [periplasm] → Co2+ [periplasm] + H+ [cytosol] | several | - | GAPJFNCP_01914 or GAPJFNCP_04041 | -
Kabcpp: Potassium ABC transporter (periplasm) | ATP [cytosol] + H2O [cytosol] + Potassium [periplasm] → ADP [cytosol] + H+ [cytosol] + Potassium [cytosol] + Phosphate [cytosol] | several | 3.6.3.10, 3.6.3.12 | GAPJFNCP_01958 or (GAPJFNCP_01955 and GAPJFNCP_01956) or (GAPJFNCP_01955 and GAPJFNCP_01956 and GAPJFNCP_01957) | -
Kt3pp: Potassium transport out via proton antiport (periplasm) | H+ [periplasm] + Potassium [cytosol] → H+ [cytosol] + Potassium [periplasm] | several | - | GAPJFNCP_00342 or GAPJFNCP_00419 or GAPJFNCP_00810 or GAPJFNCP_01813 or GAPJFNCP_02476 or GAPJFNCP_03919 or GAPJFNCP_04233 | -
Kt2pp: Potassium transport in via proton symport (periplasm) | H+ [periplasm] + Potassium [periplasm] → H+ [cytosol] + Potassium [cytosol] | several | - | GAPJFNCP_03428 or GAPJFNCP_04296 or (GAPJFNCP_01341 and GAPJFNCP_04296) or (GAPJFNCP_04097 and GAPJFNCP_04296) or (GAPJFNCP_01341 and GAPJFNCP_03928 and GAPJFNCP_04296) or (GAPJFNCP_01341 and GAPJFNCP_04097 and GAPJFNCP_04296) | -
MN2t3pp: Manganese (Mn+2) transport out via proton antiport (periplasm) | H+ [periplasm] + Manganese [cytosol] → H+ [cytosol] + Manganese [periplasm] | several | - | GAPJFNCP_01914 or GAPJFNCP_04041 | -
MN2tpp: Manganese transport in via permease (no H+) | Manganese [periplasm] → Manganese [cytosol] | several | - | GAPJFNCP_02895 | -
MNabc_1: Manganese Mn2 transport via ABC system periplasm | ATP [cytosol] + H2O [cytosol] + Manganese [periplasm] → ADP [cytosol] + H+ [cytosol] + Manganese [cytosol] + Phosphate [cytosol] | several | 3.6.3.35 | GAPJFNCP_02423 or GAPJFNCP_03704 | -
NI2abcpp: Nickle (Ni+2) ABC transporter (periplasm) | ATP [cytosol] + H2O [cytosol] + Nickel [cytosol] → ADP [cytosol] + H+ [cytosol] + Nickel [periplasm] + Phosphate [cytosol] | several | 3.6.3.24 | GAPJFNCP_01164 or GAPJFNCP_03148 | -
NI2tpp: Nickel (+2) transport in via permease (no H+) | Nickel [periplasm] → Nickel [cytosol] | several | - | GAPJFNCP_03691 or GAPJFNCP_04130 | -
NI2t3pp: Nickle (Ni+2) transport out via proton antiport (periplasm) | H+ [periplasm] + Nickel [cytosol] → H+ [cytosol] + Nickel [periplasm] | several | - | GAPJFNCP_01914 or GAPJFNCP_04041 | -
NI2uabcpp: Nickel transport via ABC system (uptake, periplasm) | ATP [cytosol] + H2O [cytosol] + Nickel [periplasm] → ADP [cytosol] + H+ [cytosol] + Nickel [cytosol] + Phosphate [cytosol] | several | 3.6.3.24 | GAPJFNCP_02330 or GAPJFNCP_02935 or (GAPJFNCP_01164 and GAPJFNCP_02935) | -
NO2t2rpp: Nitrite transport in via proton symport, reversible (periplasm) | H+ [periplasm] + Nitrite [periplasm] → H+ [cytosol] + Nitrite [cytosol] | several | - | GAPJFNCP_00335 | -
NO3t7pp: Nitrate transport in via nitrite antiport (periplasm) | Nitrite [cytosol] + Nitrate [periplasm] → Nitrite [periplasm] + Nitrate [cytosol] | several | - | GAPJFNCP_00335 or GAPJFNCP_01171 | -
ZN2abcpp: Zinc (Zn+2) ABC transporter, efflux (periplasm) | ATP [cytosol] + H2O [cytosol] + Zinc [cytosol] → ADP [cytosol] + H+ [cytosol] + Phosphate [cytosol] + Zinc [periplasm] | several | 3.6.3.5 | GAPJFNCP_03148 | -
ZN2tpp: Zinc transport in via permease (no H+) | Zinc [periplasm] → Zinc [cytosol] | several | - | GAPJFNCP_02895 | -
ZN2t3pp: Zinc (Zn+2) transport out via proton antiport (periplasm) | H+ [periplasm] + Zinc [cytosol] → H+ [cytosol] + Zinc [periplasm] | several | - | GAPJFNCP_01914 or GAPJFNCP_04041 | -
ZNabcpp: Zinc (Zn+2) transport via ABC system (periplasm) | ATP [cytosol] + H2O [cytosol] + Zinc [periplasm] → ADP [cytosol] + H+ [cytosol] + Phosphate [cytosol] + Zinc [cytosol] | several | 3.6.3.5 | GAPJFNCP_01663 or GAPJFNCP_02423 or GAPJFNCP_04231 or (GAPJFNCP_00494 and GAPJFNCP_00496) or (GAPJFNCP_00494 and GAPJFNCP_00495 and GAPJFNCP_00496) | -